One carbon pool by folate - Mycoplasmoides gallisepticum F
KEGG pathway mgf00670
Organism: Mycoplasmoides gallisepticum F (Prokaryotes > Bacteria > Mycoplasmatota > Mycoplasmoides)
Genes are placed on KEGG's reference pathway by orthology. The organism may not use every step.
Class: Metabolism > Metabolism of cofactors and vitamins

C1-unit interconversion, prokaryotes (module M00140, partly present):
Step 1: Tetrahydrofolate <=> 5,10-Methylenetetrahydrofolate. 5,10-Methylenetetrahydrofolate + Glycine + H2O <=> Tetrahydrofolate + L-Serine (R00945, EC 2.1.2.1). Catalysed by glycine hydroxymethyltransferase: glyA (MGF_4004).
Step 2: 5,10-Methylenetetrahydrofolate <=> 5,10-Methenyltetrahydrofolate. 5,10-Methylenetetrahydrofolate + NADP+ <=> 5,10-Methenyltetrahydrofolate + NADPH (R01220, EC 1.5.1.5). Catalysed by methylenetetrahydrofolate dehydrogenase (NADP+) / methenyltetrahydrofolate cyclohydrolase: folD (MGF_5609).
Step 3: 5,10-Methenyltetrahydrofolate <=> 10-Formyltetrahydrofolate. 5,10-Methenyltetrahydrofolate + H2O <=> 10-Formyltetrahydrofolate + H+ (R01655, EC 3.5.4.9). Catalysed by methylenetetrahydrofolate dehydrogenase (NADP+) / methenyltetrahydrofolate cyclohydrolase: folD.
Step 4: 10-Formyltetrahydrofolate <=> Tetrahydrofolate. Reaction R00943. No gene is listed for this step.

Further reactions:
L-Methionine => S-Adenosyl-L-methionine. Orthophosphate + Diphosphate + S-Adenosyl-L-methionine <=> ATP + L-Methionine + H2O (R00177, EC 2.5.1.6). Catalysed by S-adenosylmethionine synthetase: metK (MGF_2728).
5,10-Methylenetetrahydrofolate <=> Dihydrofolate. dUMP + 5,10-Methylenetetrahydrofolate <=> Dihydrofolate + dTMP (R02101, EC 2.1.1.45). Catalysed by thymidylate synthase: thyA (MGF_0350).
Folinic acid => 5,10-Methenyltetrahydrofolate. ATP + Folinic acid + H+ <=> ADP + Orthophosphate + 5,10-Methenyltetrahydrofolate (R02301, EC 6.3.3.2). Catalysed by 5-formyltetrahydrofolate cyclo-ligase: MGF_3264.

Other genes on the map:
lpd (MGF_2598): Dihydrolipoamide dehydrogenase (E3) component of pyruvate dehydrogenase complex [K00382; EC 1.8.1.4]
